One subsystem of 2702.331 (emmamglass/Gardnerella_Pangenome), a genome-scale metabolic model of Gardnerella vaginalis: 15 reactions and 16 genes.
The model file names no subsystems; reactions are grouped by the subsystem or pathway that their identifiers have in BiGG, VMH, KEGG or MetaCyc, so a group may be only a fragment of its pathway.
The model names genes by KEGG entries, such as mpl:Mpal_1220. These are probably homologs, not this organism's own genes.

reaction | equation | compartment | EC | gene rule | PMID
Serine Acetyltransferase | L-Serine + Acetyl-CoA ⇌ CoA + O-Acetyl-L-serine | cytosol | 2.3.1.30 | mpl:Mpal_1220 or gvg:HMPREF0421_21032 | -
Cysteine Synthase | H2S + O-Acetyl-L-serine → Acetate + L-Cysteine | cytosol | 2.5.1.47, 2.5.1.65 | pfla:Pflav_073950 or gvg:HMPREF0421_21031 | -
CGT | L-Glutamate + Mercaptopyruvate ⇌ 2-Oxoglutarate + L-Cysteine | cytosol | 2.6.1.1, 2.6.1.3 | gvh:HMPREF9231_1230 | -
L-Cysteate:2-oxoglutarate aminotransferase | L-Cysteate + 2-Oxoglutarate ⇌ 3-Sulfopyruvate + L-Glutamate | cytosol | 2.6.1.1 | gvh:HMPREF9231_1230 | -
3-Sulfino-L-Alanine:2-Oxoglutarate Aminotransferase | 3-Sulfinoalanine + 2-Oxoglutarate ⇌ 3-Sulfinopyruvate + L-Glutamate | cytosol | 2.6.1.1 | gvh:HMPREF9231_1230 | -
5'-methylthioadenosine nucleosidase | H2O + 5-Methylthioadenosine ⇌ 5-Methylthio-D-ribose + Adenine | cytosol | 3.2.2.16, 3.2.2.9 | gvg:HMPREF0421_20349 or gvg:HMPREF0421_20379 | -
S-Adenosyl-L-homocysteine homocysteinylribohydrolase | H2O + S-Adenosyl-homocysteine ⇌ S-Ribosylhomocysteine + Adenine | cytosol | 3.2.2.9 | gvg:HMPREF0421_20349 or gvg:HMPREF0421_20379 | -
S-(5-deoxy-D-ribos-5-yl)-L-homocysteine homocysteine-lyase[(4S)-4,5-dihydroxypentan-2,3-dione-forming] | S-Ribosylhomocysteine → N-(3-Oxododecanoyl)homoserine lactone + Homocysteine | cytosol | 4.4.1.21 | gvg:HMPREF0421_20913 | -
5-Methyltetrahydropteroyltriglutamate---Homocysteine S-Methyltransferase | Homocysteine + 5-Methyltetrahydropteroyltri-L-glutamate → Tetrahydropteroyltri-L-glutamate + L-Methionine | cytosol | 2.1.1.14 | gvh:HMPREF9231_0819 | -
Methionine Adenosyltransferase | L-Methionine + H2O + ATP → Phosphate + PPi + S-Adenosyl-L-methionine + H+ | cytosol | 2.5.1.6 | gvh:HMPREF9231_0802 | -
DNA (cytosine-5-)-methyltransferase | DNA cytosine + S-Adenosyl-L-methionine ⇌ DNA 5-methylcytosine + S-Adenosyl-homocysteine + H+ | cytosol | 2.1.1.37 | ank:AnaeK_3948 | -
ADENOSYLHOMOCYSTEINASE-RXN | H2O + S-Adenosyl-homocysteine ⇌ Homocysteine + Adenosine | cytosol | 3.3.1.1 | gvh:HMPREF9231_1173 | -
5-Methyltetrahydrofolate:L-homocysteine S-methyltransferase | Homocysteine + 5-Methyltetrahydrofolate ⇌ L-Methionine + Tetrahydrofolate | cytosol | 2.1.1.13 | daa:AKL17_2636 | -
3-Mercaptolactate:NAD+ oxidoreductase | 3-Mercaptolactate + NAD ⇌ Mercaptopyruvate + NADH + H+ | cytosol | 1.1.1.27 | gvg:HMPREF0421_20527 or gvg:HMPREF0421_20719 | -
L-Serine hydro-lyase (deaminating) | L-Serine ⇌ Dehydroalanine + H2O | cytosol | 4.3.1.17 | gvg:HMPREF0421_20456 | -

Genes: pfla:Pflav_073950, gvg:HMPREF0421_21031, mpl:Mpal_1220, gvg:HMPREF0421_21032, gvg:HMPREF0421_20349, gvg:HMPREF0421_20379, ank:AnaeK_3948, gvg:HMPREF0421_20527, gvg:HMPREF0421_20719, gvg:HMPREF0421_20456, gvh:HMPREF9231_0802, gvh:HMPREF9231_1230, gvh:HMPREF9231_0819, gvh:HMPREF9231_1173, daa:AKL17_2636, gvg:HMPREF0421_20913

Subsystem: Cysteine and methionine metabolism